Pantothenate and CoA biosynthesis in Prevotella denticola
Subsystem of 28129.60 (emmamglass/PATHGENN), a genome-scale metabolic model of Prevotella denticola. It holds 10 reactions and 8 genes.
The model file names no subsystems; reactions are grouped by the subsystem or pathway that their identifiers have in BiGG, VMH, KEGG or MetaCyc, so a group may be only a fragment of its pathway.
Gene identifiers with a prefix, such as hyp:A0257_21400, appear to be sequence matches in KEGG and can belong to other species.

- Pantoate + NADP ⇌ 2-Dehydropantoate + NADPH + H+ in the cytosol. (R)-Pantoate:NADP+ 2-oxidoreductase (EC 1.1.1.169), encoded by hyp:A0257_21400.
- H2O + 3-Methyl-2-oxobutanoate + 5-10-Methylenetetrahydrofolate ⇌ Tetrahydrofolate + 2-Dehydropantoate in the cytosol. 3-CH3-2-OXOBUTANOATE-OH-CH3-XFER-RXN (EC 2.1.2.11), encoded by pdn:HMPREF9137_2376.
- Pantetheine + ATP ⇌ Phosphopantetheine + ADP + H+ in the cytosol. ATP:pantothenate 4'-phosphotransferase (EC 2.7.1.33, 2.7.1.34), encoded by pdn:HMPREF9137_0196.
- ATP + Phosphopantetheine → PPi + Dephospho-CoA in the cytosol. Pantetheine-Phosphate Adenylyltransferase (EC 2.7.7.3), encoded by pdn:HMPREF9137_0633.
- Dephospho-CoA + ATP → ADP + CoA + H+ in the cytosol. Dephospho-Coa Kinase (EC 2.7.1.24), encoded by pdn:HMPREF9137_1682 or pdt:Prede_1602.
- PAN + ATP ⇌ 4-phosphopantothenate + ADP + H+ in the cytosol. ATP:pantothenate 4'-phosphotransferase (EC 2.7.1.33), encoded by pdn:HMPREF9137_0196.
- 4-phosphopantothenate + CTP + L-Cysteine → PPi + CMP + 2 H+ + (R)-4'-Phosphopantothenoyl-L-cysteine in the cytosol. (R)-4'-Phosphopantothenate:L-Cysteine Ligase (EC 6.3.2.5), encoded by pdn:HMPREF9137_1269.
- N-Pantothenoylcysteine + ATP ⇌ (R)-4'-Phosphopantothenoyl-L-cysteine + ADP + H+ in the cytosol. ATP:pantothenate 4'-phosphotransferase (EC 2.7.1.33), encoded by pdn:HMPREF9137_0196.
- (R)-4'-Phosphopantothenoyl-L-cysteine + H+ → CO2 + Phosphopantetheine in the cytosol. N-[(R)-4'-Phosphopantothenoyl]-L-cysteine carboxy-lyase (EC 4.1.1.36), encoded by pdn:HMPREF9137_1269.
- apo-ACP + CoA ⇌ Adenosine 3-5-bisphosphate + ACP in the cytosol. CoA:apo-[acyl-carrier-protein] pantetheinephosphotransferase (EC 2.7.8.-, 2.7.8.7), encoded by pdn:HMPREF9137_1418.